Cardiolipin Biosynthesis CL(i-15:0/17:0/21:0/i-24:0) (SMP0317731, PW323398)

Organism: Mus musculus
Category: Metabolite Pathway / Metabolic
Propagated by homology from PW239424

Summary:
Cardiolipin (CL) is an important component of the inner mitochondrial membrane where it constitutes about 20% of the total lipid composition. It is essential for the optimal function of numerous enzymes that are involved in mitochondrial energy metabolism (Wikipedia). Cardiolipin biosynthesis occurs mainly in the mitochondria, but there also exists an alternative synthesis route for CDP-diacylglycerol that takes place in the endoplasmic reticulum. This second route may supplement this pathway. All membrane-localized enzymes are coloured dark green in the image. First, dihydroxyacetone phosphate (or glycerone phosphate) from glycolysis is used by the cytosolic enzyme glycerol-3-phosphate dehydrogenase [NAD(+)] to synthesize sn-glycerol 3-phosphate. Second, the mitochondrial outer membrane enzyme glycerol-3-phosphate acyltransferase esterifies an acyl-group to the sn-1 position of sn-glycerol 3-phosphate to form 1-acyl-sn-glycerol 3-phosphate (lysophosphatidic acid or LPA). Third, the enzyme 1-acyl-sn-glycerol-3-phosphate acyltransferase converts LPA into phosphatidic acid (PA or 1,2-diacyl-sn-glycerol 3-phosphate) by esterifying an acyl-group to the sn-2 position of the glycerol backbone. PA is then transferred to the inner mitochondrial membrane to continue cardiolipin synthesis. Fourth, magnesium-dependent phosphatidate cytidylyltransferase catalyzes the conversion of PA into CDP-diacylglycerol. Fifth, CDP-diacylglycerol--glycerol-3-phosphate 3-phosphatidyltransferase synthesizes phosphatidylglycerophosphate (PGP). Sixth, phosphatidylglycerophosphatase and protein-tyrosine phosphatase dephosphorylates PGP to form phosphatidylglycerol (PG). Last, cardiolipin synthase catalyzes the synthesis of cardiolipin by transferring a phosphatidyl group from a second CDP-diacylglycerol to PG. It requires a divalent metal cation cofactor.

Reactions among these elements:
1. Dihydroxyacetone phosphate + NADH => Glycerol 3-phosphate + NAD; catalysed by Glycerol-3-phosphate dehydrogenase [NAD(+)], cytoplasmic (Gpd1)
2. Isopentadecanoyl-CoA + Glycerol 3-phosphate => Coenzyme A + LysoPA(i-15:0/0:0); catalysed by Glycerol-3-phosphate acyltransferase

Proteins:
Glycerol-3-phosphate dehydrogenase [NAD(+)], cytoplasmic (Gpd1, P13707); Glycerol-3-phosphate dehydrogenase [NAD(+)], cytoplasmic (Gpd1, Q5DTS5); 1-Acyl-sn-glycerol-3-phosphate acyltransferase epsilon (Agpat5, Q9D1E8); 1-acyl-sn-glycerol-3-phosphate acyltransferase epsilon (Agpat5, Q8CGN6); Phosphatidate cytidylyltransferase 2 (Cds2, Q99L43); Phosphatidate cytidylyltransferase 2 (Cds2, Q6NSU1); CDP-diacylglycerol--glycerol-3-phosphate 3-phosphatidyltransferase, mitochondrial (Pgs1, Q8BHF7); CDP-diacylglycerol--glycerol-3-phosphate 3-phosphatidyltransferase, mitochondrial (Pgs1, Q8R4R7); Phosphatidylglycerophosphatase and protein-tyrosine phosphatase 1 (Ptpmt1, Q66GT5); Phosphatidylglycerophosphatase and protein-tyrosine phosphatase 1 (Ptpmt1, Q9D622); Glycerol-3-phosphate acyltransferase; Cardiolipin synthase

Genes in the diagram:
Gpam, Crls1

Metabolites:
Coenzyme A; Cytidine monophosphate; Cytidine triphosphate; Dihydroxyacetone phosphate; Glycerol 3-phosphate; Heptadecanoyl-CoA; Hydrogen Ion; Isopentadecanoyl-CoA; LysoPA(i-15:0/0:0); NAD; NADH; PG(16:0/16:0); Phosphate; Pyrophosphate; Water

References:
PMID 3027100, PMID 3755721, PMID 3015943, PMID 1721057, PMID 16682971, PMID 16141072